Fatty acid metabolism - Francisella tularensis subsp. holarctica 425
KEGG pathway ftz01212
Organism: Francisella tularensis subsp. holarctica 425 (Prokaryotes > Bacteria > other Gammaproteobacteria > Francisella)
The steps and any description are KEGG's general ones. This genome's genes are matched to them by orthology.
Class: Pathway map

Fatty acid biosynthesis, elongation (module M00083, complete in this genome)
1) Acetyl-[acyl-carrier protein] + Malonyl-[acyl-carrier protein] => Acetoacetyl-[acp]. Acetyl-[acyl-carrier protein] + Malonyl-[acyl-carrier protein] <=> Acetoacetyl-[acp] + CO2 + Acyl-carrier protein (R04355, EC 2.3.1.179). Catalysed by 3-oxoacyl-[acyl-carrier-protein] synthase II: fabF (CH68_1223).
2) Acetoacetyl-[acp] => (3R)-3-Hydroxybutanoyl-[acyl-carrier protein]. (3R)-3-Hydroxybutanoyl-[acyl-carrier protein] + NADP+ <=> Acetoacetyl-[acp] + NADPH + H+ (R04533, EC 1.1.1.100). Catalysed by 3-oxoacyl-[acyl-carrier protein] reductase: fabG (CH68_1225), CH68_1349.
3) (3R)-3-Hydroxybutanoyl-[acyl-carrier protein] => But-2-enoyl-[acyl-carrier protein]. (3R)-3-Hydroxybutanoyl-[acyl-carrier protein] <=> But-2-enoyl-[acyl-carrier protein] + H2O (R04428, EC 4.2.1.59). Catalysed by 3-hydroxyacyl-[acyl-carrier-protein] dehydratase: fabZ (CH68_581).
4) But-2-enoyl-[acyl-carrier protein] => Butyryl-[acp]. Butyryl-[acp] + NAD+ <=> But-2-enoyl-[acyl-carrier protein] + NADH + H+ (R04429, EC 1.3.1.9). Catalysed by enoyl-[acyl-carrier protein] reductase I: fabI (CH68_1570). Alternatively: Butyryl-[acp] + NADP+ <=> But-2-enoyl-[acyl-carrier protein] + NADPH + H+ (R04430, EC 1.3.1.10). Catalysed by enoyl-[acyl-carrier protein] reductase I: fabI.
5) Butyryl-[acp] + Malonyl-[acyl-carrier protein] => 3-Oxohexanoyl-[acp]. Butyryl-[acp] + Malonyl-[acyl-carrier protein] <=> 3-Oxohexanoyl-[acp] + CO2 + Acyl-carrier protein (R04952, EC 2.3.1.179). Catalysed by 3-oxoacyl-[acyl-carrier-protein] synthase II: fabF.
6) 3-Oxohexanoyl-[acp] => (3R)-3-Hydroxyhexanoyl-[acyl-carrier protein]. (3R)-3-Hydroxyhexanoyl-[acyl-carrier protein] + NADP+ <=> 3-Oxohexanoyl-[acp] + NADPH + H+ (R04953, EC 1.1.1.100). Catalysed by 3-oxoacyl-[acyl-carrier protein] reductase: fabG, CH68_1349.
7) (3R)-3-Hydroxyhexanoyl-[acyl-carrier protein] => trans-Hex-2-enoyl-[acp]. (3R)-3-Hydroxyhexanoyl-[acyl-carrier protein] <=> trans-Hex-2-enoyl-[acp] + H2O (R04954, EC 4.2.1.59). Catalysed by 3-hydroxyacyl-[acyl-carrier-protein] dehydratase: fabZ.
8) trans-Hex-2-enoyl-[acp] => Hexanoyl-[acp]. Hexanoyl-[acp] + NAD+ <=> trans-Hex-2-enoyl-[acp] + NADH + H+ (R04955, EC 1.3.1.9). Catalysed by enoyl-[acyl-carrier protein] reductase I: fabI. Alternatively: Hexanoyl-[acp] + NADP+ <=> trans-Hex-2-enoyl-[acp] + NADPH + H+ (R04956, EC 1.3.1.10). Catalysed by enoyl-[acyl-carrier protein] reductase I: fabI.
9) Hexanoyl-[acp] + Malonyl-[acyl-carrier protein] => 3-Oxooctanoyl-[acp]. Hexanoyl-[acp] + Malonyl-[acyl-carrier protein] <=> 3-Oxooctanoyl-[acp] + CO2 + Acyl-carrier protein (R04957, EC 2.3.1.179). Catalysed by 3-oxoacyl-[acyl-carrier-protein] synthase II: fabF.
10) 3-Oxooctanoyl-[acp] => (3R)-3-Hydroxyoctanoyl-[acyl-carrier protein]. (3R)-3-Hydroxyoctanoyl-[acyl-carrier protein] + NADP+ <=> 3-Oxooctanoyl-[acp] + NADPH + H+ (R04536, EC 1.1.1.100). Catalysed by 3-oxoacyl-[acyl-carrier protein] reductase: fabG, CH68_1349.
11) (3R)-3-Hydroxyoctanoyl-[acyl-carrier protein] => trans-Oct-2-enoyl-[acp]. (3R)-3-Hydroxyoctanoyl-[acyl-carrier protein] <=> trans-Oct-2-enoyl-[acp] + H2O (R04537, EC 4.2.1.59). Catalysed by 3-hydroxyacyl-[acyl-carrier-protein] dehydratase: fabZ.
12) trans-Oct-2-enoyl-[acp] => Octanoyl-[acp]. Octanoyl-[acp] + NAD+ <=> trans-Oct-2-enoyl-[acp] + NADH + H+ (R04958, EC 1.3.1.9). Catalysed by enoyl-[acyl-carrier protein] reductase I: fabI. Alternatively: Octanoyl-[acp] + NADP+ <=> trans-Oct-2-enoyl-[acp] + NADPH + H+ (R04959, EC 1.3.1.10). Catalysed by enoyl-[acyl-carrier protein] reductase I: fabI.
13) Octanoyl-[acp] + Malonyl-[acyl-carrier protein] => 3-Oxodecanoyl-[acp]. Octanoyl-[acp] + Malonyl-[acyl-carrier protein] <=> 3-Oxodecanoyl-[acp] + CO2 + Acyl-carrier protein (R04960, EC 2.3.1.179). Catalysed by 3-oxoacyl-[acyl-carrier-protein] synthase II: fabF.
14) 3-Oxodecanoyl-[acp] => (3R)-3-Hydroxydecanoyl-[acyl-carrier protein]. (3R)-3-Hydroxydecanoyl-[acyl-carrier protein] + NADP+ <=> 3-Oxodecanoyl-[acp] + NADPH (R04534, EC 1.1.1.100). Catalysed by 3-oxoacyl-[acyl-carrier protein] reductase: fabG, CH68_1349.
15) (3R)-3-Hydroxydecanoyl-[acyl-carrier protein] => trans-Dec-2-enoyl-[acp]. (3R)-3-Hydroxydecanoyl-[acyl-carrier protein] <=> trans-Dec-2-enoyl-[acp] + H2O (R04535, EC 4.2.1.59). Catalysed by 3-hydroxyacyl-[acyl-carrier-protein] dehydratase: fabZ.
16) trans-Dec-2-enoyl-[acp] => Decanoyl-[acp]. Decanoyl-[acp] + NAD+ <=> trans-Dec-2-enoyl-[acp] + NADH + H+ (R04961, EC 1.3.1.9). Catalysed by enoyl-[acyl-carrier protein] reductase I: fabI. Alternatively: Decanoyl-[acp] + NADP+ <=> trans-Dec-2-enoyl-[acp] + NADPH + H+ (R04962, EC 1.3.1.10). Catalysed by enoyl-[acyl-carrier protein] reductase I: fabI.
17) Decanoyl-[acp] + Malonyl-[acyl-carrier protein] => 3-Oxododecanoyl-[acp]. Decanoyl-[acp] + Malonyl-[acyl-carrier protein] <=> 3-Oxododecanoyl-[acp] + CO2 + Acyl-carrier protein (R04963, EC 2.3.1.179). Catalysed by 3-oxoacyl-[acyl-carrier-protein] synthase II: fabF.
18) 3-Oxododecanoyl-[acp] => (3R)-3-Hydroxydodecanoyl-[acyl-carrier protein]. (3R)-3-Hydroxydodecanoyl-[acyl-carrier protein] + NADP+ <=> 3-Oxododecanoyl-[acp] + NADPH + H+ (R04964, EC 1.1.1.100). Catalysed by 3-oxoacyl-[acyl-carrier protein] reductase: fabG, CH68_1349.
19) (3R)-3-Hydroxydodecanoyl-[acyl-carrier protein] => trans-Dodec-2-enoyl-[acp]. (3R)-3-Hydroxydodecanoyl-[acyl-carrier protein] <=> trans-Dodec-2-enoyl-[acp] + H2O (R04965, EC 4.2.1.59). Catalysed by 3-hydroxyacyl-[acyl-carrier-protein] dehydratase: fabZ.
20) trans-Dodec-2-enoyl-[acp] => Dodecanoyl-[acyl-carrier protein]. Dodecanoyl-[acyl-carrier protein] + NAD+ <=> trans-Dodec-2-enoyl-[acp] + NADH + H+ (R04724, EC 1.3.1.9). Catalysed by enoyl-[acyl-carrier protein] reductase I: fabI. Alternatively: Dodecanoyl-[acyl-carrier protein] + NADP+ <=> trans-Dodec-2-enoyl-[acp] + NADPH + H+ (R04725, EC 1.3.1.10). Catalysed by enoyl-[acyl-carrier protein] reductase I: fabI.
21) Dodecanoyl-[acyl-carrier protein] + Malonyl-[acyl-carrier protein] => 3-Oxotetradecanoyl-[acp]. Dodecanoyl-[acyl-carrier protein] + Malonyl-[acyl-carrier protein] <=> 3-Oxotetradecanoyl-[acp] + CO2 + Acyl-carrier protein (R04726, EC 2.3.1.179). Catalysed by 3-oxoacyl-[acyl-carrier-protein] synthase II: fabF.
22) 3-Oxotetradecanoyl-[acp] => (3R)-3-Hydroxytetradecanoyl-[acyl-carrier protein]. (3R)-3-Hydroxytetradecanoyl-[acyl-carrier protein] + NADP+ <=> 3-Oxotetradecanoyl-[acp] + NADPH + H+ (R04566, EC 1.1.1.100). Catalysed by 3-oxoacyl-[acyl-carrier protein] reductase: fabG, CH68_1349.
23) (3R)-3-Hydroxytetradecanoyl-[acyl-carrier protein] => trans-Tetradec-2-enoyl-[acp]. (3R)-3-Hydroxytetradecanoyl-[acyl-carrier protein] <=> trans-Tetradec-2-enoyl-[acp] + H2O (R04568, EC 4.2.1.59). Catalysed by 3-hydroxyacyl-[acyl-carrier-protein] dehydratase: fabZ.
24) trans-Tetradec-2-enoyl-[acp] => Tetradecanoyl-[acp]. Tetradecanoyl-[acp] + NAD+ <=> trans-Tetradec-2-enoyl-[acp] + NADH + H+ (R04966, EC 1.3.1.9). Catalysed by enoyl-[acyl-carrier protein] reductase I: fabI. Alternatively: Tetradecanoyl-[acp] + NADP+ <=> trans-Tetradec-2-enoyl-[acp] + NADPH + H+ (R04967, EC 1.3.1.10). Catalysed by enoyl-[acyl-carrier protein] reductase I: fabI.
25) Tetradecanoyl-[acp] + Malonyl-[acyl-carrier protein] => 3-Oxohexadecanoyl-[acp]. Tetradecanoyl-[acp] + Malonyl-[acyl-carrier protein] <=> 3-Oxohexadecanoyl-[acp] + CO2 + Acyl-carrier protein (R04968, EC 2.3.1.179). Catalysed by 3-oxoacyl-[acyl-carrier-protein] synthase II: fabF.
26) 3-Oxohexadecanoyl-[acp] => (3R)-3-Hydroxypalmitoyl-[acyl-carrier protein]. (3R)-3-Hydroxypalmitoyl-[acyl-carrier protein] + NADP+ <=> 3-Oxohexadecanoyl-[acp] + NADPH + H+ (R04543, EC 1.1.1.100). Catalysed by 3-oxoacyl-[acyl-carrier protein] reductase: fabG, CH68_1349.
27) (3R)-3-Hydroxypalmitoyl-[acyl-carrier protein] => trans-Hexadec-2-enoyl-[acp]. (3R)-3-Hydroxypalmitoyl-[acyl-carrier protein] <=> trans-Hexadec-2-enoyl-[acp] + H2O (R04544, EC 4.2.1.59). Catalysed by 3-hydroxyacyl-[acyl-carrier-protein] dehydratase: fabZ.
28) trans-Hexadec-2-enoyl-[acp] => Hexadecanoyl-[acp]. Hexadecanoyl-[acp] + NAD+ <=> trans-Hexadec-2-enoyl-[acp] + NADH + H+ (R04969, EC 1.3.1.9). Catalysed by enoyl-[acyl-carrier protein] reductase I: fabI. Alternatively: Hexadecanoyl-[acp] + NADP+ <=> trans-Hexadec-2-enoyl-[acp] + NADPH + H+ (R04970, EC 1.3.1.10). Catalysed by enoyl-[acyl-carrier protein] reductase I: fabI.

Fatty acid biosynthesis, initiation (module M00082, complete in this genome)
1) Acetyl-CoA => Malonyl-CoA. ATP + Acetyl-CoA + HCO3- <=> ADP + Orthophosphate + Malonyl-CoA (R00742, EC 6.4.1.2). Catalysed by acetyl-CoA carboxylase, biotin carboxylase subunit: accC (CH68_1723); acetyl-CoA carboxylase carboxyl transferase subunit alpha: accA (CH68_312); acetyl-CoA carboxylase carboxyl transferase subunit beta: accD (CH68_1417); acetyl-CoA carboxylase biotin carboxyl carrier protein: accB (CH68_1724).
2) Malonyl-CoA => Malonyl-[acyl-carrier protein]. Malonyl-CoA + Acyl-carrier protein <=> CoA + Malonyl-[acyl-carrier protein] (R01626, EC 2.3.1.39). Catalysed by [acyl-carrier-protein] S-malonyltransferase: fabD (CH68_1226).
3) From the substrate of step 1: Acetyl-CoA => Acetyl-[acyl-carrier protein]. Reaction R01624. No gene is listed for this step.
4) Acetyl-[acyl-carrier protein] + Malonyl-[acyl-carrier protein] => Acetoacetyl-[acp]. Reaction R04355 (fabF), as in step 1 of module M00083.
- Alternative to steps 3-4: Acetyl-CoA + Malonyl-[acyl-carrier protein] => Acetoacetyl-[acp]. Acetyl-CoA + Malonyl-[acyl-carrier protein] <=> Acetoacetyl-[acp] + CoA + CO2 (R10707, EC 2.3.1.180). Catalysed by 3-oxoacyl-[acyl-carrier-protein] synthase III: fabH (CH68_1227).

beta-Oxidation (module M00087, partly present)
1) Palmitoyl-CoA => trans-Hexadec-2-enoyl-CoA. Palmitoyl-CoA + FAD <=> trans-Hexadec-2-enoyl-CoA + FADH2 (R01279, EC 1.3.99.-). Catalysed by acyl-CoA dehydrogenase: CH68_632.
2) trans-Hexadec-2-enoyl-CoA <=> (S)-3-Hydroxyhexadecanoyl-CoA. Reaction R04738. No gene is listed for this step.
3) (S)-3-Hydroxyhexadecanoyl-CoA <=> 3-Oxopalmitoyl-CoA. (S)-3-Hydroxyhexadecanoyl-CoA + NAD+ <=> 3-Oxopalmitoyl-CoA + NADH + H+ (R04737, EC 1.1.1.35). Catalysed by 3-hydroxyacyl-CoA dehydrogenase: CH68_631.
4) 3-Oxopalmitoyl-CoA <=> Tetradecanoyl-CoA + Acetyl-CoA. Tetradecanoyl-CoA + Acetyl-CoA <=> CoA + 3-Oxopalmitoyl-CoA (R03991, EC 2.3.1.16). Catalysed by acetyl-CoA acyltransferase: CH68_630.
5) Tetradecanoyl-CoA => trans-Tetradec-2-enoyl-CoA. Tetradecanoyl-CoA + FAD <=> trans-Tetradec-2-enoyl-CoA + FADH2 (R03990, EC 1.3.99.-). Catalysed by acyl-CoA dehydrogenase: CH68_632.
6) trans-Tetradec-2-enoyl-CoA <=> (S)-3-Hydroxytetradecanoyl-CoA. Reaction R04740. No gene is listed for this step.
7) (S)-3-Hydroxytetradecanoyl-CoA <=> 3-Oxotetradecanoyl-CoA. (S)-3-Hydroxytetradecanoyl-CoA + NAD+ <=> 3-Oxotetradecanoyl-CoA + NADH (R04739, EC 1.1.1.35). Catalysed by 3-hydroxyacyl-CoA dehydrogenase: CH68_631.
8) 3-Oxotetradecanoyl-CoA <=> Lauroyl-CoA + Acetyl-CoA. Lauroyl-CoA + Acetyl-CoA <=> CoA + 3-Oxotetradecanoyl-CoA (R03858, EC 2.3.1.16). Catalysed by acetyl-CoA acyltransferase: CH68_630.
9) Lauroyl-CoA => 2-trans-Dodecenoyl-CoA. Lauroyl-CoA + FAD <=> 2-trans-Dodecenoyl-CoA + FADH2 (R03857, EC 1.3.99.-). Catalysed by acyl-CoA dehydrogenase: CH68_632.
10) 2-trans-Dodecenoyl-CoA <=> (S)-3-Hydroxydodecanoyl-CoA. Reaction R04170. No gene is listed for this step.
11) (S)-3-Hydroxydodecanoyl-CoA <=> 3-Oxododecanoyl-CoA. (S)-3-Hydroxydodecanoyl-CoA + NAD+ <=> 3-Oxododecanoyl-CoA + NADH + H+ (R04741, EC 1.1.1.35). Catalysed by 3-hydroxyacyl-CoA dehydrogenase: CH68_631.
12) 3-Oxododecanoyl-CoA <=> Decanoyl-CoA + Acetyl-CoA. Decanoyl-CoA + Acetyl-CoA <=> CoA + 3-Oxododecanoyl-CoA (R04742, EC 2.3.1.16). Catalysed by acetyl-CoA acyltransferase: CH68_630.
13) Decanoyl-CoA => trans-Dec-2-enoyl-CoA. Decanoyl-CoA + FAD <=> trans-Dec-2-enoyl-CoA + FADH2 (R04754, EC 1.3.99.-). Catalysed by acyl-CoA dehydrogenase: CH68_632.
14) trans-Dec-2-enoyl-CoA <=> (S)-Hydroxydecanoyl-CoA. Reaction R04744. No gene is listed for this step.
15) (S)-Hydroxydecanoyl-CoA <=> 3-Oxodecanoyl-CoA. (S)-Hydroxydecanoyl-CoA + NAD+ <=> 3-Oxodecanoyl-CoA + NADH + H+ (R04743, EC 1.1.1.35). Catalysed by 3-hydroxyacyl-CoA dehydrogenase: CH68_631.
16) 3-Oxodecanoyl-CoA <=> Octanoyl-CoA + Acetyl-CoA. Octanoyl-CoA + Acetyl-CoA <=> CoA + 3-Oxodecanoyl-CoA (R03778, EC 2.3.1.16). Catalysed by acetyl-CoA acyltransferase: CH68_630.
17) Octanoyl-CoA => trans-Oct-2-enoyl-CoA. Octanoyl-CoA + FAD <=> trans-Oct-2-enoyl-CoA + FADH2 (R03777, EC 1.3.99.-). Catalysed by acyl-CoA dehydrogenase: CH68_632.
18) trans-Oct-2-enoyl-CoA <=> (S)-3-Hydroxyoctanoyl-CoA. Reaction R04746. No gene is listed for this step.
19) (S)-3-Hydroxyoctanoyl-CoA <=> 3-Oxooctanoyl-CoA. (S)-3-Hydroxyoctanoyl-CoA + NAD+ <=> 3-Oxooctanoyl-CoA + NADH + H+ (R04745, EC 1.1.1.35). Catalysed by 3-hydroxyacyl-CoA dehydrogenase: CH68_631.
20) 3-Oxooctanoyl-CoA <=> Hexanoyl-CoA + Acetyl-CoA. Hexanoyl-CoA + Acetyl-CoA <=> CoA + 3-Oxooctanoyl-CoA (R04747, EC 2.3.1.16). Catalysed by acetyl-CoA acyltransferase: CH68_630.
21) Hexanoyl-CoA => trans-Hex-2-enoyl-CoA. Hexanoyl-CoA + FAD <=> trans-Hex-2-enoyl-CoA + FADH2 (R04751, EC 1.3.99.-). Catalysed by acyl-CoA dehydrogenase: CH68_632.
22) trans-Hex-2-enoyl-CoA <=> (S)-Hydroxyhexanoyl-CoA. Reaction R04749. No gene is listed for this step.
23) (S)-Hydroxyhexanoyl-CoA <=> 3-Oxohexanoyl-CoA. (S)-Hydroxyhexanoyl-CoA + NAD+ <=> 3-Oxohexanoyl-CoA + NADH + H+ (R04748, EC 1.1.1.35). Catalysed by 3-hydroxyacyl-CoA dehydrogenase: CH68_631.
24) 3-Oxohexanoyl-CoA <=> Butanoyl-CoA + Acetyl-CoA. Acetyl-CoA + Butanoyl-CoA <=> CoA + 3-Oxohexanoyl-CoA (R01177, EC 2.3.1.16). Catalysed by acetyl-CoA acyltransferase: CH68_630.
25) Butanoyl-CoA <=> Crotonoyl-CoA. Butanoyl-CoA + FAD <=> FADH2 + Crotonoyl-CoA (R01175, EC 1.3.99.-). Catalysed by acyl-CoA dehydrogenase: CH68_632.
26) Crotonoyl-CoA <=> (S)-3-Hydroxybutanoyl-CoA. Reaction R03026. No gene is listed for this step.
27) (S)-3-Hydroxybutanoyl-CoA <=> Acetoacetyl-CoA. (S)-3-Hydroxybutanoyl-CoA + NAD+ <=> Acetoacetyl-CoA + NADH + H+ (R01975, EC 1.1.1.35). Catalysed by 3-hydroxyacyl-CoA dehydrogenase: CH68_631.
28) Acetoacetyl-CoA <=> Acetyl-CoA. 2 Acetyl-CoA <=> CoA + Acetoacetyl-CoA (R00238, EC 2.3.1.16). Catalysed by acetyl-CoA acyltransferase: CH68_630.

Further reactions
- Hexadecanoic acid => Palmitoyl-CoA. ATP + Hexadecanoic acid + CoA <=> AMP + Palmitoyl-CoA + Diphosphate (R01280, EC 6.2.1.3). Catalysed by long-chain-fatty-acid---CoA ligase: CH68_633, CH68_746.
- Hexadecanoyl-[acp] => 3-Oxostearoyl-[acp]. Hexadecanoyl-[acp] + Malonyl-[acyl-carrier protein] <=> 3-Oxostearoyl-[acp] + Acyl-carrier protein + CO2 (R07762, EC 2.3.1.179). Catalysed by 3-oxoacyl-[acyl-carrier-protein] synthase II: fabF.
- 3-Oxostearoyl-[acp] => (3R)-3-Hydroxyoctadecanoyl-[acyl-carrier protein]. 3-Oxostearoyl-[acp] + NADPH + H+ <=> (3R)-3-Hydroxyoctadecanoyl-[acyl-carrier protein] + NADP+ (R07763, EC 1.1.1.100). Catalysed by 3-oxoacyl-[acyl-carrier protein] reductase: fabG, CH68_1349.
- (3R)-3-Hydroxyoctadecanoyl-[acyl-carrier protein] => (2E)-Octadecenoyl-[acp]. (3R)-3-Hydroxyoctadecanoyl-[acyl-carrier protein] <=> (2E)-Octadecenoyl-[acp] + H2O (R07764, EC 2.3.1.-, 4.2.1.-). Catalysed by 3-hydroxyacyl-[acyl-carrier-protein] dehydratase: fabZ.
- (2E)-Octadecenoyl-[acp] => Octadecanoyl-[acyl-carrier protein]. (2E)-Octadecenoyl-[acp] + NADH + H+ <=> Octadecanoyl-[acyl-carrier protein] + NAD+ (R07765, EC 1.3.1.9). Catalysed by enoyl-[acyl-carrier protein] reductase I: fabI.
- Links Stearoyl-CoA and Oleoyl-CoA. Stearoyl-CoA + 2 Ferrocytochrome b5 + Oxygen + 2 H+ <=> Oleoyl-CoA + 2 Ferricytochrome b5 + 2 H2O (R02222, EC 1.14.19.1). Catalysed by stearoyl-CoA desaturase (Delta-9 desaturase): CH68_1885, CH68_601.

Modules complete in this genome
- beta-Oxidation, acyl-CoA synthesis (M00086)
- Fatty acid biosynthesis, initiation (M00082)
- Fatty acid biosynthesis, elongation (M00083)
